Cardiolipin Biosynthesis CL(10:0/10:0/14:1(11Z)/26:1(9Z)) (SMP0002719, PW003517)

Organism: Saccharomyces cerevisiae
Category: Metabolite Pathway / Metabolic

Summary
The biosynthesis of cardiolipin (CL) begins in the endoplasmic reticulum. Glycerone phosphate interacts with an NADPH resulting in the release of NADP and glycerol 3-phosphate. Glycerol 3-phosphate reacts with glycerol-3-phosphate O-acyltransferase resulting in the release of 1-acyl-sn-glycerol 3-phosphate (lysophosphatidic acid or LysoPA). The resulting compound reacts with an acyl-CoA via lysophosphatidate acyltransferase, resulting in the release of a phosphatidic acid (PA or 1,2-diacyl-sn-glycerol 3-phosphate). Phosphatidic acid is transported to the mitochondrial outer membrane. Once in, it gets transported into the mitochondrial inner membrane. The phosphatidic acid reacts with cytidine triphosphate through a phosphatidate cytidyltransferase resulting in the release of a CDP-diacylglycerol (CDP-DG). The resulting compound reacts with a glycerol 3-phosphate through a CDP-diacylglycerol-glycerol-3-phosphate 3-phosphatidyltransferase resulting in the release of cytidine monophosphate and phosphatidylglycerophosphate (PGP). PGP reacts with phosphatidylglycerophosphatase GEP4 resulting in the release of phosphatidylglycerol (PG). PG reacts with a CDP-DG through a cardiolipin synthase resulting in the release of CL and cytidine monophosphate. Cardiolipin remodelling begins with the removal of an acyl chain to form 1-monolysocardiolipin (1-MLCL) via the lipase Cld1p. This is followed by the enzyme Taz1p transferring an acyl chain from a phospholipid (e.g. phosphatidylcholine) to reform cardiolipin.

Proteins
Glycerol-3-phosphate O-acyltransferase 2 (GPT2, P36148); Glycerol-3-phosphate O-acyltransferase 1 (SCT1, P32784); acyl-CoA:lyso-phospholipid acyltransferase (ALE1, Q08548); Probable 1-acyl-sn-glycerol-3-phosphate acyltransferase (SLC1, P33333); Lipase 4 (TGL4, P36165); Lysophosphatidic acid:oleoyl-CoA acyltransferase 1 (LOA1, Q06508); Lipase 5 (TGL5, Q12043); CDP-diacylglycerol--glycerol-3-phosphate 3-phosphatidyltransferase (PGS1, P25578); Phosphatidate cytidylyltransferase, mitochondrial (TAM41, P53230); Phosphatidylglycerophosphatase GEP4, mitochondrial (GEP4, P38812); Protein UPS1, mitochondrial (UPS1, Q05776); Mitochondrial distribution and morphology protein 34 (MDM34, P53083); Phosphatidate cytidylyltransferase (CDS1, P38221); Mitochondrial distribution and morphology protein 35 (MDM35, O60200); Maintenance of mitochondrial morphology protein 1 (MMM1, P41800); Mitochondrial distribution and morphology protein 10 (MDM10, P18409); Mitochondrial distribution and morphology protein 12 (MDM12, Q92328); Cardiolipin synthase (CMP-forming) (CRD1, Q07560); lipase Cldp1 (CENPK1137D_3078, N1P9W4); transacylase Taz1p (CENPK1137D_1833, N1NWI7)

Metabolites
(2E)-Hexadecenoyl-CoA; 1-MLCL(0:0/16:0/16:0/16:0); 1-palmitoylglycerol 3-phosphate; 2-MLCL(16:0/16:0/16:0/0:0); CDP-DG(10:0/10:0); CDP-DG(14:1(11Z)/26:1(9Z)); CL(10:0/10:0/14:1(11Z)/26:1(9Z)); Coenzyme A; Cytidine monophosphate; Cytidine triphosphate; Glycerol 3-phosphate; Glycerone phosphate; Hydrogen Ion; NADP; NADPH; PA(10:0/10:0); PG(10:0/10:0); PGP(10:0/10:0); Palmityl-CoA; Phosphate; Pyrophosphate; Water

Steps
1. Hydrogen Ion + Glycerone phosphate + NADPH => NADP + Glycerol 3-phosphate
2. (2E)-Hexadecenoyl-CoA + Glycerol 3-phosphate => Coenzyme A + 1-palmitoylglycerol 3-phosphate; enzyme: Glycerol-3-phosphate O-acyltransferase (GPT2, SCT1)
3. Palmityl-CoA + 1-palmitoylglycerol 3-phosphate => Coenzyme A + PA(10:0/10:0); enzyme: oleoyl-CoA: lysophosphatidate acyltransferase (LOA1, ALE1, TGL4, SLC1, TGL5)
4. Transport: PA(10:0/10:0) [Mitochondrial Outer Membrane] => PA(10:0/10:0) [Inner Membrane]; transporter: Ups1/Mdm35p heterodimer (UPS1, MDM35)
5. Transport: PA(10:0/10:0) [Endoplasmic Reticulum] => PA(10:0/10:0) [Mitochondrial Outer Membrane]; transporter: ERMES COMPLEX (MMM1, MDM12, MDM10, MDM34)
6. Cytidine triphosphate + Hydrogen Ion + PA(10:0/10:0) => CDP-DG(10:0/10:0) + Pyrophosphate; enzyme: Phosphatidate cytidylyltransferase (CDS1, TAM41); EC 2.7.7.41
7. CDP-DG(10:0/10:0) + Glycerol 3-phosphate => Cytidine monophosphate + PGP(10:0/10:0) + Hydrogen Ion; enzyme: CDP-diacylglycerol--glycerol-3-phosphate 3-phosphatidyltransferase (PGS1); EC 2.7.8.5
8. PGP(10:0/10:0) + Water => PG(10:0/10:0) + Phosphate; enzyme: Phosphatidylglycerophosphatase GEP4, mitochondrial (GEP4); EC 3.1.3.27
9. PG(10:0/10:0) + CDP-DG(14:1(11Z)/26:1(9Z)) => Cytidine monophosphate + CL(10:0/10:0/14:1(11Z)/26:1(9Z)) + Hydrogen Ion; enzyme: Cardiolipin synthase (CMP-forming) (CRD1); EC 2.7.8.41
10. CL(10:0/10:0/14:1(11Z)/26:1(9Z)) => CL(10:0/10:0/14:1(11Z)/26:1(9Z)) (the change is not specified)
11. CL(10:0/10:0/14:1(11Z)/26:1(9Z)) => 1-MLCL(0:0/16:0/16:0/16:0); enzyme: lipase Cldp1 (CENPK1137D_3078)
12. 1-MLCL(0:0/16:0/16:0/16:0) => 2-MLCL(16:0/16:0/16:0/0:0)
13. 2-MLCL(16:0/16:0/16:0/0:0) => 2-MLCL(16:0/16:0/16:0/0:0) (the change is not specified)
14. 2-MLCL(16:0/16:0/16:0/0:0) => CL(10:0/10:0/14:1(11Z)/26:1(9Z)); enzyme: transacylase Taz1p (CENPK1137D_1833)

References
PMID 8196651, PMID 7961476, PMID 15210723, PMID 7476212, PMID 8789261, PMID 9169874, PMID 11544256, PMID 8196765, PMID 24374639, PMID 7608137, PMID 1332308, PMID 8972579, PMID 8203164